One subsystem of YL27 (AGStecher/OMM12-Resource), a genome-scale metabolic model of an organism or community that the file does not name: 19 reactions and 3 genes.

- ATP + 2'-Deoxy-5-hydroxymethylcytidine-5'-diphosphate <=> ADP + 2'-Deoxy-5-hydroxymethylcytidine-5'-triphosphate in the cytosol. ATP:2'-deoxy-5-hydroxymethylcytidine-5'-diphosphate phosphotransferase (EC 2.7.4.6), no gene assigned.
- ATP + UDP <=> ADP + UTP in the cytosol. ATP:UDP phosphotransferase (EC 2.7.4.6), no gene assigned.
- ATP + GDP <=> ADP + GTP in the cytosol. ATP:GDP phosphotransferase (EC 2.7.4.6), no gene assigned.
- ATP + NDP <=> ADP + NTP in the cytosol. ATP:nucleoside-diphosphate phosphotransferase (EC 2.7.4.6), no gene assigned.
- ATP + CDP <=> ADP + CTP in the cytosol. ATP:CDP phosphotransferase (EC 2.7.4.6), no gene assigned.
- ATP + IDP <=> ADP + ITP in the cytosol. ATP:IDP phosphotransferase (EC 2.7.4.6), no gene assigned.
- H2O + NAD + IMP <=> H+ + NADH + XMP in the cytosol. IMP:NAD+ oxidoreductase (EC 1.1.1.205, 1.2.1.14), encoded by QQR09848_1.
- ATP + NH3 + XMP => 3 H+ + AMP + PPi + GMP in the cytosol. Xanthosine-5'-phosphate:ammonia ligase (AMP-forming) (EC 6.3.5.2, 6.3.4.1), encoded by QQR07957_1.
- H+ + ATP + GMP <=> ADP + GDP in the cytosol. ATP:GMP phosphotransferase (EC 2.7.4.8), encoded by QQR09080_1.
- H2O + ATP + L-Glutamine + XMP => 3 H+ + L-Glutamate + AMP + PPi + GMP in the cytosol. Xanthosine-5'-phosphate:L-glutamine amido-ligase (AMP-forming) (EC 6.3.5.2, 6.3.4.1), encoded by QQR07957_1.
- ATP + dADP <=> ADP + dATP in the cytosol. ATP:dADP phosphotransferase (EC 2.7.4.6), no gene assigned.
- H+ + ATP + dGMP <=> ADP + dGDP in the cytosol. ATP:(d)GMP phosphotransferase (EC 2.7.4.8), encoded by QQR09080_1.
- ATP + dGDP <=> ADP + dGTP in the cytosol. ATP:dGDP phosphotransferase (EC 2.7.4.6), no gene assigned.
- ATP + dTDP <=> ADP + TTP in the cytosol. ATP:dTDP phosphotransferase (EC 2.7.4.6), no gene assigned.
- ATP + dCDP <=> ADP + dCTP in the cytosol. ATP:dCDP phosphotransferase (EC 2.7.4.6), no gene assigned.
- ATP + dUDP <=> ADP + dUTP in the cytosol. ATP:dUDP phosphotransferase (EC 2.7.4.6), no gene assigned.
- ATP + dIDP <=> ADP + dITP in the cytosol. ATP:dIDP phosphotransferase (EC 2.7.4.6), no gene assigned.
- H2O + NAD + 6-Thioinosine 5'-monophosphate <=> H+ + NADH + 6-Thioxanthine 5'-monophosphate in the cytosol. 6-thioinosine 5'-monophosphate:NAD+ oxidoreductase (EC 1.1.1.205, 1.2.1.14), encoded by QQR09848_1.
- H2O + ATP + L-Glutamine + 6-Thioxanthine 5'-monophosphate => 3 H+ + L-Glutamate + AMP + PPi + 6-Thioguanosine monophosphate in the cytosol. 6-thioxanthine 5'-monophosphate:L-glutamine amido-ligase (AMP-forming) (EC 6.3.5.2, 6.3.4.1), encoded by QQR07957_1.

Genes: QQR09080_1, QQR09848_1, QQR07957_1

Subsystem: guanosine ribonucleotides de novo biosynthesis